One subsystem of EMBL GEMs Blastococcus endophyticus DSM 45413, a genome-scale metabolic model of Blastococcus endophyticus DSM 45413: 3 reactions and 1 gene.
The model file names no subsystems; reactions are grouped by the subsystem or pathway that their identifiers have in BiGG, VMH, KEGG or MetaCyc, so a group may be only a fragment of its pathway.

1. D-galactarte transport via proton symport, reversible
   D-Galactarate [extracellular space] + H+ [extracellular space] <=> D-Galactarate [cytosol] + H+ [cytosol]

2. 3-hydroxycinnamic acid transport via proton symport, reversible
   3-hydroxycinnamic acid [extracellular space] + H+ [extracellular space] <=> 3-hydroxycinnamic acid [cytosol] + H+ [cytosol]
   Genes: WP_091947505.1

3. 3-(3-hydroxyphenyl)propionate transport via proton symport, reversible
   3-(3-hydroxy-phenyl)propionate [extracellular space] + H+ [extracellular space] <=> 3-(3-hydroxy-phenyl)propionate [cytosol] + H+ [cytosol]
   Genes: WP_091947505.1

Subsystem: Putative Transporters